One subsystem of SRR9274897.asm1 (Gibbons-Lab/2021_microbiome_course_data), a genome-scale metabolic model of an organism or community that the file does not name: 15 reactions and 14 genes.
The model file names no subsystems; reactions are grouped by the subsystem or pathway that their identifiers have in BiGG, VMH, KEGG or MetaCyc, so a group may be only a fragment of its pathway.

reaction | equation | compartment | EC | gene rule | PMID
AAAN | Acetaldehyde + Acetyl-CoA + H+ + NADH ⇌ S-acetoin + CoA + NAD+ | cytosol | - | k141_48_31 | -
Alcohol dehydrogenase (butanol) NADP depnedent | Butanol + NADP+ → Butanal + H+ + NADPH | cytosol | 1.1.1.-, 1.1.1.1, 1.1.1.188, 1.1.1.2, 1.1.1.21 | k141_53_41 | -
Butanol synthase | Butanal + H+ + NADH ⇌ 1-Butanol + NAD+ | cytosol | 1.1.1.- | k141_170_72 or k141_33_153 or k141_53_41 | -
Butanol synthase (NADPH) | Butanal + H+ + NADPH → 1-Butanol + NADP+ | cytosol | 1.1.1.-, 1.1.1.1, 1.1.1.188, 1.1.1.2, 1.1.1.21 | k141_53_41 | -
3-HYDROXYBUTYRATE-DEHYDROGENASE-RXN | (R)-3-Hydroxybutanoate + NAD+ ⇌ Acetoacetate + H+ + NADH | cytosol | 1.1.1.30 | k141_159_17 | -
R R  butanediol dehydrogenase | R R 2 3 Butanediol + NAD+ ⇌ R Acetoin + H+ + NADH | cytosol | 1.1.1.4 | k141_167_165 | -
Acetoin dehydrogenase | R Acetoin + NAD+ → Diacetyl + H+ + NADH | cytosol | 1.1.1.303 | k141_79_83 | -
ACTD_1 | Diacetyl + NADH + H+ → R Acetoin + NAD+ | cytosol | - | k141_16_2 | -
SAOR | Diacetyl + NADH + H+ → S-acetoin + NAD+ | cytosol | - | k141_16_2 | -
Butyrate kinase | ATP + Butyrate (n-C4:0) ⇌ ADP + Butanoyl phosphate | cytosol | 2.7.2.7 | k141_58_17 | -
Phosphate butyryltransferase | Butanoyl-CoA + Phosphate ⇌ Butanoyl phosphate + CoA | cytosol | 2.3.1.19 | k141_52_140 or k141_58_18 | -
HCO3 equilibration reaction | CO2 + H2O ⇌ H+ + Bicarbonate | cytosol | 4.2.1.1 | k141_48_45 or k141_75_16 (can also be spontaneous) | -
T2ECR | Crotonoyl-CoA + H+ + NADPH → Butanoyl-CoA + NADP+ | cytosol | - | k141_49_59 | -
BNOCA | Butanoyl-CoA + H+ + NADPH → Butanal + CoA + NADP+ | cytosol | - | k141_53_41 | -
Butyryl-coA reductase (NADH) | Butanoyl-CoA + H+ + NADH → Butanal + CoA + NAD+ | cytosol | 1.2.1.10, 1.2.1.57, 1.2.1.87 | k141_53_41 | -

Subsystem: Butanoate metabolism